Peptide metabolism in Salmonella enterica subsp enterica serovar Tennessee str CDC07 0191
Subsystem of AGORA2 Salmonella enterica subsp enterica serovar Tennessee str CDC07 0191, a genome-scale metabolic model of Salmonella enterica subsp enterica serovar Tennessee str CDC07 0191, version 2.01. It holds 18 reactions and 7 genes.

1. Hydrolysis of L-alanyl-L-aspartate, EC 3.4.11.23
   L-alanyl-L-aspartate + H2O <=> L-alanine + L-aspartate  (cytosol)
   Genes: Z027_RS0118875 or Z027_RS0120680 or Z027_RS0115045 or Z027_RS0118245 or Z027_RS0115610 or Z027_RS0106660 or (Z027_RS0115610 or Z027_RS0120450)

2. Hydrolysis of L-alanyl-L-glutamine, EC 3.4.11.23
   L-alanyl-L-glutamine + H2O <=> L-alanine + L-glutamine  (cytosol)
   Genes: Z027_RS0118875 or Z027_RS0120680 or Z027_RS0115045 or Z027_RS0118245 or Z027_RS0115610 or Z027_RS0106660 or (Z027_RS0115610 or Z027_RS0120450)

3. Hydrolysis of L-alanyl-L-glutamate, EC 3.4.11.23
   L-alanyl-L-glutamate + H2O <=> L-alanine + L-glutamate  (cytosol)
   Genes: Z027_RS0118875 or Z027_RS0120680 or Z027_RS0115045 or Z027_RS0118245 or Z027_RS0115610 or Z027_RS0106660 or (Z027_RS0115610 or Z027_RS0120450)

4. Hydrolysis of L-alanylglycine, EC 3.4.11.23
   L-alanylglycine + H2O <=> L-alanine + Glycine  (cytosol)
   Genes: Z027_RS0118875 or Z027_RS0120680 or Z027_RS0115045 or Z027_RS0118245 or Z027_RS0115610 or Z027_RS0106660 or (Z027_RS0120450 or Z027_RS0115610)

5. Hydrolysis of L-alanyl-L-histidine, EC 3.4.11.23
   L-alanyl-L-histidine + H2O <=> L-alanine + L-histidine  (cytosol)
   Genes: Z027_RS0118875 or Z027_RS0120680 or Z027_RS0115045 or Z027_RS0118245 or Z027_RS0115610 or Z027_RS0106660 or (Z027_RS0115610 or Z027_RS0120450)

6. Hydrolysis of L-alanyl-L-leucine, EC 3.4.11.23
   L-alanyl-L-leucine + H2O <=> L-alanine + L-leucine  (cytosol)
   Genes: Z027_RS0118875 or Z027_RS0120680 or Z027_RS0115045 or Z027_RS0118245 or Z027_RS0115610 or Z027_RS0106660 or (Z027_RS0120450 or Z027_RS0115610)

7. Hydrolysis of L-alanyl-L-threonine, EC 3.4.11.23
   L-alanyl-L-threonine + H2O <=> L-alanine + L-threonine  (cytosol)
   Genes: Z027_RS0118875 or Z027_RS0120680 or Z027_RS0115045 or Z027_RS0118245 or Z027_RS0115610 or Z027_RS0106660 or (Z027_RS0120450 or Z027_RS0115610)

8. Hydrolysis of L-methionyl-L-alanine, EC 3.4.11.23
   H2O + L-methionyl-L-alanine <=> L-alanine + L-methionine  (cytosol)
   Genes: Z027_RS0118875 or Z027_RS0120680 or Z027_RS0115045 or Z027_RS0118245 or Z027_RS0115610 or Z027_RS0106660 or (Z027_RS0115610 or Z027_RS0120450)

9. Hydrolysis of Glycyl-L-methionine, EC 3.4.11.23
   Glycyl-L-methionine + H2O <=> Glycine + L-methionine  (cytosol)
   Genes: Z027_RS0118875 or Z027_RS0120680 or Z027_RS0115045 or Z027_RS0118245 or Z027_RS0115610 or Z027_RS0106660 or (Z027_RS0115610 or Z027_RS0120450)

10. Hydrolysis of Glycyl-L-asparagine, EC 3.4.11.23
   Glycyl-L-asparagine + H2O <=> L-asparagine + Glycine  (cytosol)
   Genes: Z027_RS0118875 or Z027_RS0120680 or Z027_RS0115045 or Z027_RS0118245 or Z027_RS0115610 or Z027_RS0106660 or (Z027_RS0120450 or Z027_RS0115610)

11. Hydrolysis of Glycyl-L-aspartate, EC 3.4.11.23
   Glycyl-L-aspartate + H2O <=> L-aspartate + Glycine  (cytosol)
   Genes: Z027_RS0118875 or Z027_RS0120680 or Z027_RS0115045 or Z027_RS0118245 or Z027_RS0115610 or Z027_RS0106660 or (Z027_RS0120450 or Z027_RS0115610)

12. Hydrolysis of Glycyl-L-glutamine, EC 3.4.11.23
   Glycyl-L-glutamine + H2O <=> L-glutamine + Glycine  (cytosol)
   Genes: Z027_RS0118875 or Z027_RS0120680 or Z027_RS0115045 or Z027_RS0118245 or Z027_RS0115610 or Z027_RS0106660 or (Z027_RS0120450 or Z027_RS0115610)

13. Hydrolysis of Glycyl-L-glutamate, EC 3.4.11.23
   Glycyl-L-glutamate + H2O <=> L-glutamate + Glycine  (cytosol)
   Genes: Z027_RS0118875 or Z027_RS0120680 or Z027_RS0115045 or Z027_RS0118245 or Z027_RS0115610 or Z027_RS0106660 or (Z027_RS0115610 or Z027_RS0120450)

14. Hydrolysis of Glycylleucine, EC 3.4.11.2
   Glycylleucine + H2O <=> Glycine + L-leucine  (cytosol)
   Genes: Z027_RS0118875 or Z027_RS0120680 or Z027_RS0115045 or Z027_RS0118245 or Z027_RS0115610 or Z027_RS0106660 or (Z027_RS0115610 or Z027_RS0120450)

15. Hydrolysis of Glycylphenylalanine, EC 3.4.11.2
   Glycylphenylalanine + H2O <=> Glycine + L-phenylalanine  (cytosol)
   Genes: Z027_RS0118875 or Z027_RS0120680 or Z027_RS0115045 or Z027_RS0118245 or Z027_RS0115610 or Z027_RS0106660 or (Z027_RS0115610 or Z027_RS0120450)

16. Hydrolysis of Prolylglycine, EC 3.4.13.18
   Glycylproline + H2O <=> Glycine + L-proline  (cytosol)
   Genes: Z027_RS0118875 or Z027_RS0120680 or Z027_RS0115045 or Z027_RS0118245 or Z027_RS0115610 or Z027_RS0106660 or (Z027_RS0115610 or Z027_RS0120450)

17. Hydrolysis of Glycyl-L-tyrosine, EC 3.4.11.23
   Glycyl-L-tyrosine + H2O <=> Glycine + L-tyrosine  (cytosol)
   Genes: Z027_RS0118875 or Z027_RS0120680 or Z027_RS0115045 or Z027_RS0118245 or Z027_RS0115610 or Z027_RS0106660 or (Z027_RS0115610 or Z027_RS0120450)

18. Gly-Cys aminopeptidase
   Gly-Cys + H2O => L-cysteine + Glycine  (cytosol)
   Genes: Z027_RS0118875 or Z027_RS0120680 or Z027_RS0115045 or Z027_RS0118245 or Z027_RS0115610 or Z027_RS0106660 or (Z027_RS0120450 or Z027_RS0115610)